KBase model GCF_000013085.1: Pyrimidine metabolism
Organism: Rhodospirillum rubrum ATCC 11170
37 reactions and 31 genes.
The model file names no subsystems; reactions are grouped by the subsystem or pathway that their identifiers have in BiGG, VMH, KEGG or MetaCyc, so a group may be only a fragment of its pathway.

reaction | equation | compartment | EC | gene rule | PMID
ATP:CMP phosphotransferase | ATP + CMP + H+ <-> ADP + CDP | cytosol | 2.7.4.14, 2.7.4.25 | Rru_A0294 | -
2'-Deoxycytidine diphosphate:oxidized-thioredoxin 2'-oxidoreductase | CDP + trdrd -> H2O + dCDP + trdox | cytosol | 1.17.4.1 | Rru_A1445 or Rru_A1444 | -
ATP:dCDP phosphotransferase | ATP + dCDP <-> ADP + dCTP | cytosol | 2.7.4.6 | Rru_A2169 | -
dCTP aminohydrolase | H2O + H+ + dCTP -> NH3 + dUTP | cytosol | 3.5.4.13 | Rru_A2794 | -
ATP:dUDP phosphotransferase | ATP + dUDP <-> ADP + dUTP | cytosol | 2.7.4.6 | Rru_A2169 | -
dUTP nucleotidohydrolase | H2O + dUTP -> PPi + 2 H+ + dUMP | cytosol | 3.6.1.19, 3.6.1.23 | Rru_A2791 | -
2'-Deoxyuridine 5'-monophosphate phosphohydrolase | H2O + dUMP -> Phosphate + Deoxyuridine | cytosol | 3.1.3.5 | Rru_A2483 or Rru_A1769 | -
deoxyuridine:orthophosphate 2-deoxy-D-ribosyltransferase | Phosphate + Deoxyuridine <-> Uracil + deoxyribose-1-phosphate | cytosol | 2.4.2.1, 2.4.2.23, 2.4.2.3 | Rru_A0046 | -
uracil hydro-lyase (adding D-ribose 5-phosphate;pseudouridine-5'-phosphate-forming) | Uracil + ribose-5-phosphate -> H2O + Pseudouridine 5'-phosphate | cytosol | 3.2.-.-, 4.2.1.70 | (Rru_A3352 and Rru_A3783) or (Rru_A1939 and Rru_A2659 and Rru_A1111 and Rru_A0652) | -
UMP:diphosphate phospho-alpha-D-ribosyltransferase | Uracil + PRPP -> PPi + H+ + UMP | cytosol | 2.4.2.9 | Rru_A2255 | -
Uridine 5'-monophosphate phosphohydrolase | H2O + UMP -> Phosphate + Uridine | cytosol | 3.1.3.5 | Rru_A2483 | -
ATP:UMP phosphotransferase | ATP + H+ + UMP -> ADP + UDP | cytosol | 2.7.4.14, 2.7.4.22, 2.7.4.4 | - | -
5,10-Methylenetetrahydrofolate:dUMP C-methyltransferase | 5-10-Methylenetetrahydrofolate + dUMP -> dTMP + Dihydrofolate | cytosol | 2.1.1.45 | - | -
Thymidylate 5'-phosphohydrolase | H2O + dTMP -> Phosphate + Thymidine | cytosol | 3.1.3.35, 3.1.3.5 | Rru_A2483 | -
ATP:dTMP phosphotransferase | ATP + H+ + dTMP <-> ADP + dTDP | cytosol | 2.7.4.12, 2.7.4.13, 2.7.4.9 | Rru_A0257 and Rru_A1703 | -
ATP:dTDP phosphotransferase | ATP + dTDP <-> ADP + TTP | cytosol | 2.7.4.6 | Rru_A2169 | -
ATP:dCMP phosphotransferase | ATP + H+ + dCMP <-> ADP + dCDP | cytosol | 2.7.4.14, 2.7.4.25 | Rru_A0294 | -
NADPH:oxidized-thioredoxin oxidoreductase | NADPH + H+ + trdox <-> NADP + trdrd | cytosol | 1.6.4.5, 1.8.1.9 | Rru_A2898 and Rru_A3439 | -
2'-Deoxyuridine 5'-triphosphate:oxydized-thioredoxin 2'-oxidoreductase | CTP + trdrd -> H2O + dCTP + trdox | cytosol | 1.17.4.2 | Rru_A1276 | -
2'-Deoxyuridine 5'-triphosphate:oxydized-thioredoxin 2'-oxidoreductase | UTP + trdrd -> H2O + dUTP + trdox | cytosol | 1.17.4.2 | Rru_A1276 | -
2'-Deoxyuridine 5'-diphosphate:oxidized-thioredoxin 2'-oxidoreductase | UDP + trdrd -> H2O + dUDP + trdox | cytosol | 1.17.4.1 | Rru_A1445 or Rru_A1444 | -
ATP:CDP phosphotransferase | ATP + CDP <-> ADP + CTP | cytosol | 2.7.4.6 | Rru_A2169 | -
UTP:ammonia ligase(ADP-forming) | ATP + NH3 + UTP <-> ADP + Phosphate + CTP + 2 H+ | cytosol | 6.3.4.2 | Rru_A1887 | -
CTP aminohydrolase | H2O + CTP + H+ -> NH3 + UTP | cytosol | 3.5.4.13 | Rru_A2794 | -
UTP:L-glutamine amido-ligase (ADP-forming) | H2O + ATP + L-Glutamine + UTP -> ADP + Phosphate + L-Glutamate + CTP + 2 H+ | cytosol | 6.3.4.2 | Rru_A1887 | -
ATP:UDP phosphotransferase | ATP + UDP <-> ADP + UTP | cytosol | 2.7.4.6 | Rru_A2169 | -
2'-Deoxycytidine 5'-monophosphate phosphohydrolase | H2O + dCMP -> Phosphate + Deoxycytidine | cytosol | 3.1.3.-, 3.1.3.5 | Rru_A2483 | -
Cytosine aminohydrolase | H2O + H+ + Cytosine -> NH3 + Uracil | cytosol | 3.5.4.1 | Rru_A2788 | -
Orotidine-5'-phosphate:diphosphate phospho-alpha-D-ribosyl-transferase | PRPP + Orotate -> PPi + H+ + Orotidylic acid | cytosol | 2.4.2.10 | Rru_A2507 | -
orotidine-5'-phosphate carboxy-lyase (UMP-forming) | H+ + Orotidylic acid -> CO2 + UMP | cytosol | 4.1.1.23 | Rru_A3424 | -
(S)-Dihydroorotate amidohydrolase | H2O + S-Dihydroorotate <-> H+ + N-Carbamoyl-L-aspartate | cytosol | 3.5.2.3 | Rru_A2936 and Rru_A3191 | -
Cytidine-5'-monophosphate phosphohydrolase | H2O + CMP -> Phosphate + Cytidine | cytosol | 3.1.3.5, 3.1.3.91 | Rru_A2483 | -
ITP:cytidine 5'-phosphotransferase | ITP + Cytidine <-> CMP + H+ + IDP | cytosol | 2.7.1.48 | Rru_A0294 | -
5-Methylcytosine aminohydrolase | H2O + H+ + 5-Methylcytosine -> NH3 + Thymine | cytosol | 3.5.4.1 | Rru_A2788 | -
P1,P4-bis(5'-uridyl)-tetraphosphate uridylohydrolase | H2O + UppppU -> UTP + H+ + UMP | cytosol | 3.6.1.17 | Rru_A3592 | -
hydrogen-carbonate:L-glutamine amido-ligase (ADP-forming, carbamate-phosphorylating) | H2O + 2 ATP + L-Glutamine + H2CO3 -> 2 ADP + Phosphate + L-Glutamate + 2 H+ + Carbamoylphosphate | cytosol | 6.3.5.5 | Rru_A2886 and Rru_A2885 | -
Carbamoyl-phosphate:L-aspartate carbamoyltransferase | L-Aspartate + Carbamoylphosphate -> Phosphate + H+ + N-Carbamoyl-L-aspartate | cytosol | 2.1.3.2 | Rru_A3190 | -

Genes: Rru_A0294, Rru_A2169, Rru_A2483, Rru_A1276, Rru_A3424, Rru_A2788, Rru_A2507, Rru_A2936, Rru_A3191, Rru_A3352, Rru_A3783, Rru_A1939, Rru_A2659, Rru_A1111, Rru_A0652, Rru_A2255, Rru_A1887, Rru_A3190, Rru_A3592, Rru_A2794, Rru_A2886, Rru_A2885, Rru_A1445, Rru_A1444, Rru_A1769, Rru_A0046, Rru_A2791, Rru_A0257, Rru_A1703, Rru_A2898, Rru_A3439